Reactions with no subsystem in an organism or community that the file does not name
Subsystem of ModelinRefCondition_4hba (SystemsBioinformatics/cbmpy), a genome-scale metabolic model of an organism or community that the file does not name. It holds 47 reactions.

- 0.13211 Digalactosyl-diacylglycerol(n-C16) + 0.009757 Digalactosyl-diacylglycerol(n-C16_1) + 0.00226 Digalactosyl-diacylglycerol(n-C18_0) + 0.002953 Digalactosyl-diacylglycerol(n-C18_1) + 0.002953 Digalactosyl-diacylglycerol(n-C18_1) + 0.033727 Digalactosyl-diacylglycerol(n-C18_2) + 0.073361 Digalactosyl-diacylglycerol(n-C18_3) + 0.000963 Digalactosyl-diacylglycerol(n-C18_3) + 0.00398 Digalactosyl-diacylglycerol(n-C18_4) + 0.192938 1,2-Diacyl-3-beta-D-galactosyl-sn-glycerol (n-C16) + 0.01123 1,2-Diacyl-3-beta-D-galactosyl-sn-glycerol (n-C16_1) + 0.000497 1,2-Diacyl-3-beta-D-galactosyl-sn-glycerol (n-C18_0) + 0.004602 1,2-Diacyl-3-beta-D-galactosyl-sn-glycerol (n-C18_1) + 0.004602 1,2-Diacyl-3-beta-D-galactosyl-sn-glycerol (n-C18_1) + 0.061434 1,2-Diacyl-3-beta-D-galactosyl-sn-glycerol (n-C18_2) + 0.091587 1,2-Diacyl-3-beta-D-galactosyl-sn-glycerol (n-C18_3) + 0.00046 1,2-Diacyl-3-beta-D-galactosyl-sn-glycerol (n-C18_3) + 0.002761 1,2-Diacyl-3-beta-D-galactosyl-sn-glycerol (n-C18_4) + 0.05087 Phosphatidylglycerol (dihexadecanoyl, n-C16_0) + 0.000867 Phosphatidylglycerol (dihexadec-9-enoyl, n-C16_1) + 0.001744 Phosphatidylglycerol (dioctadecanoyl, n-C18_0) + 0.003246 Phosphatidylglycerol (dioctadec-9-enoyl, n-C18_1) + 0.003246 Phosphatidylglycerol (dioctadec-enoyl, n-C18_1) + 0.032967 Phosphatidylglycerol (dioctadec-9-12-dienoyl, n-C18_2) + 6e-06 Phosphatidylglycerol (dioctadec-6-9-12-trienoyl, n-C18_3) + 0.008236 Phosphatidylglycerol (dioctadec-9-12-15-trienoyl, n-C18_3) + 6e-06 Phosphatidylglycerol (dioctadec-6-9-12-15-tetraenoyl, n-C18_4) + 0.151958 Sulfoquinovosyldiacylglycerol (n-C16_0) + 0.017555 Sulfoquinovosyldiacylglycerol (n-C16_1) + 0.003336 Sulfoquinovosyldiacylglycerol (n-C18_0) + 0.01952 Sulfoquinovosyldiacylglycerol (n-C18_1) + 0.01952 Sulfoquinovosyldiacylglycerol (n-C18_1) + 0.051887 Sulfoquinovosyldiacylglycerol (n-C18_2) + 0.001606 Sulfoquinovosyldiacylglycerol (n-C18_3) + 0.002224 Sulfoquinovosyldiacylglycerol (n-C18_3) + 6e-06 Sulfoquinovosyldiacylglycerol (n-C18_4) => Biomass Lipid in the cytosol. BiomassLipid, no gene assigned.
- 4.60008 Biomass Protein [cytosol] + 0.100827 Biomass DNA [cytosol] + 0.530238 Biomass RNA [cytosol] + 0.025228 Biomass Peptidoglycan [periplasm] + 0.025228 Biomass LPS [cytosol] + 0.157195 Biomass Lipid [cytosol] + 0.0684302 Biomass Soluble Pool [cytosol] + 0.232742 Biomass Ion [cytosol] + 0.0109472 Biomass Pigment [cytosol] + 16.8801 ATP [cytosol] + 12.28 H2O [cytosol] => 16.8801 ADP [cytosol] + 16.8801 H+ [cytosol] + 16.8725 Phosphate [cytosol]. BiomassMixo, no gene assigned.
- 4.60008 Biomass Protein [cytosol] + 0.100827 Biomass DNA [cytosol] + 0.530238 Biomass RNA [cytosol] + 0.025228 Biomass Peptidoglycan [periplasm] + 0.025228 Biomass LPS [cytosol] + 0.157195 Biomass Lipid [cytosol] + 0.0684302 Biomass Soluble Pool [cytosol] + 0.232742 Biomass Ion [cytosol] + 0.0109472 Biomass Pigment [cytosol] + 17.7001 ATP [cytosol] + 13.1 H2O [cytosol] => 17.7001 ADP [cytosol] + 17.7001 H+ [cytosol] + 17.6925 Phosphate [cytosol]. BiomassHetero, no gene assigned.
- 4.60008 Biomass Protein [cytosol] + 0.100827 Biomass DNA [cytosol] + 0.530238 Biomass RNA [cytosol] + 0.025228 Biomass Peptidoglycan [periplasm] + 0.025228 Biomass LPS [cytosol] + 0.157195 Biomass Lipid [cytosol] + 0.0684302 Biomass Soluble Pool [cytosol] + 0.232742 Biomass Ion [cytosol] + 0.0109472 Biomass Pigment [cytosol] + 0.21031 Biomass Glycogen [cytosol] + 31.8401 ATP [cytosol] + 27.24 H2O [cytosol] => 31.8401 ADP [cytosol] + 31.8401 H+ [cytosol] + 31.8325 Phosphate [cytosol]. BiomassAuto, no gene assigned.
- Glycogen => Biomass Glycogen in the cytosol. BiomassGlycogen, no gene assigned.
- S-Adenosyl-L-methionine + DNA => H+ + S-Adenosyl-L-homocysteine + DNA 5-methylcytosine in the cytosol. DNA (cytosine-5-)-methyltransferase, no gene assigned.
- H+ + Nicotinamide adenine dinucleotide - reduced + Hydroxypyruvate => Nicotinamide adenine dinucleotide + (R)-Glycerate in the cytosol. hydroxypyruvate reductase (NADH), no gene assigned.
- Nicotinamide adenine dinucleotide + H2O + Acetaldehyde <=> 2 H+ + Nicotinamide adenine dinucleotide - reduced + Acetate in the cytosol. aldehyde dehydrogenase (acetaldehyde, NAD), no gene assigned.
- L-Glutamate + N2-Acetyl-L-ornithine <=> N-Acetyl-L-glutamate + Ornithine in the cytosol. ornithine transacetylase reversible, no gene assigned.
- dTDPglucose <=> dTDPgalactose in the cytosol. MNXR6118, no gene assigned.
- CTP + D-Glucose 1-phosphate + H+ => CDPglucose + Diphosphate in the cytosol. MNXR33817, no gene assigned.
- H+ + Nicotinamide adenine dinucleotide phosphate - reduced + (S)-2-Acetolactate => Nicotinamide adenine dinucleotide phosphate + (R)-2,3-Dihydroxy-3-methylbutanoate in the cytosol. acetohydroxy acid isomeroreductase, no gene assigned.
- ATP + Acetyl-CoA + Bicarbonate <=> ADP + H+ + Malonyl-CoA + Phosphate in the cytosol. acetyl-CoA carboxylase, reversible reaction, no gene assigned.
- 0.309673 Chlorophyll a + 0.0032588 5-Methyltetrahydrofolate + 0.000782257 Undecaprenyl diphosphate + 0.0985574 Spermidine + 0.0240303 Phylloquinone + 0.00143602 Succinyl-CoA + 0.00326318 5,10-Methylenetetrahydrofolate + 0.0032588 Reduced glutathione + 0.0032588 Heme O + 0.0032588 Heme A + 0.00326362 Protoheme + 0.00326318 Flavin adenine dinucleotide oxidized + 0.0032588 S-Adenosyl-L-methionine + 0.000652738 Nicotinamide adenine dinucleotide - reduced + 0.0261098 Nicotinamide adenine dinucleotide + 0.0048955 Nicotinamide adenine dinucleotide phosphate - reduced + 0.00163188 Nicotinamide adenine dinucleotide phosphate + 0.00407715 Acetyl-CoA + 0.000456918 Malonyl-CoA + 0.00244775 Coenzyme A + 0.00326362 Riboflavin + 0.0032588 Adenosylcobalamin + 0.486189 Putrescine + 0.0032588 10-Formyltetrahydrofolate + 0.00326362 5,6,7,8-Tetrahydrofolate + 0.0032588 chorismate => Biomass Soluble Pool in the cytosol. BiomassSolubleP, no gene assigned.
- 2 Acetyl-CoA => Acetoacetyl-CoA + Coenzyme A in the cytosol. B-ketotiolase, no gene assigned.
- ATP + Thiamin monophosphate <=> ADP + Thiamine diphosphate in the cytosol. thiamine-phosphate kinase, no gene assigned.
- 5-Guanidino-2-oxopentanoate => 4-Guanidinobutanal + CO2 in the cytosol. MNXR7081, no gene assigned.
- 1-(5-Phosphoribosyl)-5-[(5-phosphoribosylamino)methylideneamino]imidazole-4-carboxamide => 5-[(5-phospho-1-deoxyribulos-1-ylamino)methylideneamino]-1-(5-phosphoribosyl)imidazole-4-carboxamide in the cytosol. 1-(5-phosphoribosyl)-5-[(5-phosphoribosylamino)methylideneamino)imidazole-4-carboxamide isomerase (irreversible), no gene assigned.
- 2 H+ + 2 Reduced ferredoxin + Oxidized thioredoxin => 2 Oxidized ferredoxin + Reduced thioredoxin in the cytosol. ferredoxin_thioredoxin reductase (EC 1.8.7.2), no gene assigned.
- R-Acetoin + Nicotinamide adenine dinucleotide phosphate - reduced + H+ <=> Nicotinamide adenine dinucleotide phosphate + butane-2,3-diol in the cytosol. 23BDD, no gene assigned.
- H+ + Nicotinamide adenine dinucleotide phosphate - reduced + (S)-2-Aceto-2-hydroxybutanoate => Nicotinamide adenine dinucleotide phosphate + (R)-2,3-Dihydroxy-3-methylpentanoate in the cytosol. ketol-acid reductoisomerase (2-Aceto-2-hydroxybutanoate), no gene assigned.
- 5,10-Methenyltetrahydrofolate + N1-(5-Phospho-D-ribosyl)glycinamide + H2O => 2 H+ + 5,6,7,8-Tetrahydrofolate + N2-Formyl-N1-(5-phospho-D-ribosyl)glycinamide in the cytosol. MNXR15637, no gene assigned.
- H2O + L-Glutamate + H+ + 2,3,4,5-Tetrahydrodipicolinate => LL-2,6-Diaminoheptanedioate + 2-Oxoglutarate in the cytosol. MNXR33992, no gene assigned.
- Citrate <=> H2O + cis-Aconitate in the cytosol. ACONT1, no gene assigned.
- cis-Aconitate + H2O <=> Isocitrate in the cytosol. ACONT2, no gene assigned.
- H+ + Nicotinamide adenine dinucleotide phosphate - reduced + 3-Dehydroshikimate => Nicotinamide adenine dinucleotide phosphate + Shikimate in the cytosol. shikimate dehydrogenase, no gene assigned.
- Nicotinamide adenine dinucleotide + Glycolate => H+ + Nicotinamide adenine dinucleotide - reduced + Glyoxylate in the cytosol. Glycolate oxidase (nadh), no gene assigned.
- L-Alanine + Glyoxylate <=> Pyruvate + Glycine in the cytosol. serine-glyoxilate aminotransferase(2), no gene assigned.
- 0.0849442 L-Alanine + 0.050423 L-Arginine + 0.0405602 L-Asparagine + 0.050323 L-Aspartate + 0.00996374 L-Cysteine + 0.0556556 L-Glutamine + 0.0605881 L-Glutamate + 0.0738726 Glycine + 0.018619 L-Histidine + 0.0628011 L-Isoleucine + 0.114131 L-Leucine + 0.0418688 L-Lysine + 0.0196255 L-Methionine + 0.040158 L-Phenylalanine + 0.0513274 L-Proline + 0.0580707 L-Serine + 0.0549512 L-Threonine + 0.0154991 L-Tryptophan + 0.0291865 L-Tyrosine + 0.0674315 L-Valine + 4.32 ATP + 4.32 H2O => 4.32 ADP + 4.32 Phosphate + 4.32 H+ + Biomass Protein in the cytosol. BiomassProtein, no gene assigned.
- H+ + Nicotinamide adenine dinucleotide - reduced + Pyruvate + Ammonium => Nicotinamide adenine dinucleotide + H2O + L-Alanine in the cytosol. L-alanine dehydrogenase, no gene assigned.
- acyl carrier protein + Acetyl-CoA <=> Coenzyme A + Acetyl-ACP in the cytosol. Acetyl-CoA ACP transacylase, no gene assigned.
- D-Glucose 6-phosphate <=> D-Fructose 6-phosphate in the cytosol. Glucose-6-phosphate isomerase (2), no gene assigned.
- H+ + Nicotinamide adenine dinucleotide phosphate - reduced + Protochlorophyllide => Nicotinamide adenine dinucleotide phosphate + Chlorophyllide a in the cytosol. protochlorophyllide oxidoreductase, no gene assigned.
- 0.726986 potassium + 0.0488094 Ammonium + 0.0325395 magnesium + 0.0193863 Calcium + 0.0292857 Fe2+ + 0.0292857 Fe3+ + 0.0129242 Cu2+ + 0.0130144 Mn2+ + 0.0130157 Molybdate + 0.0130157 Co2+ + 0.0129242 Zinc + 0.0162712 Sulfate + 0.0162712 Phosphate + 0.0162712 Sodium => Biomass Ion in the cytosol. BiomassIon, no gene assigned.
- O2 + (S)-Dihydroorotate <=> Hydrogen peroxide + Orotate in the cytosol. dihydoorotic acid dehydrogenase, no gene assigned.
- ATP + L-Threonine => ADP + H+ + L-Threonine O-3-phosphate in the cytosol. threonine-phosphate synthase, no gene assigned.
- Phosphoenolpyruvate + Shikimate 5-phosphate => Phosphate + 5-O-(1-Carboxyvinyl)-3-phosphoshikimate in the cytosol. 3-phosphoshikimate 1-carboxyvinyltransferase, irreversible, no gene assigned.
- 0.260952 dATP + 0.23825 dCTP + 0.238944 dGTP + 0.261854 dTTP + 3.36 ATP + 3.36 H2O => 3.36 ADP + 3.36 Phosphate + 3.36 H+ + Diphosphate + Biomass DNA in the cytosol. BiomassDNA, no gene assigned.
- H2O + L-Arginine => Ammonium + L-Citrulline in the cytosol. L-Arginine deiminase, no gene assigned.
- 2.66686 ATP + 0.259035 UTP + 0.234046 CTP + 0.250058 GTP + 2.41 H2O => 2.41 ADP + 2.41 Phosphate + 2.41 H+ + Diphosphate + Biomass RNA in the cytosol. BiomassRNA, no gene assigned.
- Hydrogen sulfide + O Acetyl L homoserine => H+ + Acetate + L-Homocysteine in the cytosol. O-Acetyl-L-homoserine acetate-lyase (adding methanethiol), no gene assigned.
- Lipid A Disaccharide => Biomass LPS in the cytosol. BiomassLPS, no gene assigned.
- Nicotinamide adenine dinucleotide + 3-Hydroxy-2-methylpropanoate => H+ + Nicotinamide adenine dinucleotide - reduced + (S)-Methylmalonate semialdehyde in the cytosol. 3-hydroxyisobutyrate dehydrogenase, no gene assigned.
- 0.147453 gamma-Carotene + 0.31261 beta-Carotene + 0.265419 Zeaxanthin + 0.230031 Echinenone + 0.00132253 gamma-Tocopherol + 0.0240463 alpha-Tocopherol + 0.0204399 delta-Tocopherol + 0.00132253 beta-Tocopherol => Biomass Pigment in the cytosol. BiomassPigment, no gene assigned.
- ATP + dAMP <=> ADP + dADP in the cytosol. deoxyadenylate kinase, no gene assigned.
- Nicotinamide adenine dinucleotide + Phosphate + Glyceraldehyde 3-phosphate => H+ + Nicotinamide adenine dinucleotide - reduced + 3-Phospho-D-glyceroyl phosphate in the cytosol. glyceraldehyde-3-phosphate dehydrogenase, no gene assigned.
- ATP + CO2 + 7,8-Diaminononanoate <=> ADP + 3 H+ + Phosphate + Dethiobiotin in the cytosol. dethiobiotin synthase, no gene assigned.